Model Exported from COBRA Toolbox (pwendering/COMMIT): Reactions with no subsystem (part 10 of 10)
Organism: an organism or community that the file does not name
1981 reactions and 1003 genes.

1789. MNXR102561_e
   H2O + Phosphatidylglycerophosphate (ditetradecanoyl, n-C14:0) → Phosphatidylglycerol (ditetradecanoyl, n-C14:0) + Phosphate  (extracellular space)

1790. MNXR102562_e
   H2O + Phosphatidylglycerophosphate (ditetradec-7-enoyl, n-C14:1) → Phosphatidylglycerol (ditetradec-7-enoyl, n-C14:1) + Phosphate  (extracellular space)

1791. MNXR102983_e
   H2O + Phosphatidylglycerol (ditetradec-7-enoyl, n-C14:1) → H+ + 2-Acyl-sn-glycero-3-phosphoglycerol (n-C14:1) + Tetradecenoate (n-C14:1)  (extracellular space)

1792. MNXR102563_e
   H2O + Phosphatidylglycerophosphate (dihexadecanoyl, n-C16:0) → Phosphatidylglycerol (dihexadecanoyl, n-C16:0) + Phosphate  (extracellular space)

1793. MNXR102565_e
   H2O + Phosphatidylglycerophosphate (dihexadec-9-enoyl, n-C16:1) → Phosphatidylglycerol (dihexadec-9-enoyl, n-C16:1) + Phosphate  (extracellular space)

1794. MNXR102985_e
   H2O + Phosphatidylglycerol (dihexadec-9-enoyl, n-C16:1) → H+ + 2-Acyl-sn-glycero-3-phosphoglycerol (n-C16:1) + Hexadecenoate (n-C16:1)  (extracellular space)

1795. MNXR102566_e
   H2O + Phosphatidylglycerophosphate (dioctadecanoyl, n-C18:0) → Phosphatidylglycerol (dioctadecanoyl, n-C18:0) + Phosphate  (extracellular space)

1796. MNXR102567_e
   H2O + Phosphatidylglycerophosphate (dioctadec-11-enoyl, n-C18:1) → Phosphatidylglycerol (dioctadec-11-enoyl, n-C18:1) + Phosphate  (extracellular space)

1797. MNXR102974_e
   H2O + Phosphatidylethanolamine (didodecanoyl, n-C12:0) → H+ + Dodecanoate (n-C12:0) + 2-Acyl-sn-glycero-3-phosphoethanolamine (n-C12:0)  (extracellular space)

1798. MNXR102975_e
   H2O + Phosphatidylethanolamine (ditetradecanoyl, n-C14:0) → H+ + Tetradecanoate (n-C14:0) + 2-Acyl-sn-glycero-3-phosphoethanolamine (n-C14:0)  (extracellular space)

1799. MNXR102976_e
   H2O + Phosphatidylethanolamine (ditetradec-7-enoyl, n-C14:1) → H+ + 2-Acyl-sn-glycero-3-phosphoethanolamine (n-C14:1) + Tetradecenoate (n-C14:1)  (extracellular space)

1800. MNXR102977_e
   H2O + Phosphatidylethanolamine (dihexadecanoyl, n-C16:0) → H+ + Hexadecanoate (n-C16:0) + 2-Acyl-sn-glycero-3-phosphoethanolamine (n-C16:0)  (extracellular space)

1801. MNXR102978_e
   H2O + Phosphatidylethanolamine (dihexadec-9enoyl, n-C16:1) → H+ + 2-Acyl-sn-glycero-3-phosphoethanolamine (n-C16:1) + Hexadecenoate (n-C16:1)  (extracellular space)

1802. MNXR102979_e
   H2O + Phosphatidylethanolamine (dioctadecanoyl, n-C18:0) → H+ + Octadecanoate (n-C18:0) + 2-Acyl-sn-glycero-3-phosphoethanolamine (n-C18:0)  (extracellular space)

1803. MNXR100808_c
   Diphosphate + H2O → H+ + 2 Phosphate  (cytosol)
   Genes: Soil745|Soil745.peg.312 or Soil745|Soil745.peg.763

1804. MNXR103134_c
   H+ + Nicotinamide adenine dinucleotide - reduced + Phenylpropanoate + O2 → Cis-3-(3-carboxyethyl)-3,5-cyclohexadiene-1,2-diol + Nicotinamide adenine dinucleotide  (cytosol)
   Genes: Soil745|Soil745.peg.1922 or Soil745|Soil745.peg.1923 or (Soil745|Soil745.peg.1922 and Soil745|Soil745.peg.1923)

1805. MNXR97434_c
   Cis-3-(3-carboxyethyl)-3,5-cyclohexadiene-1,2-diol + Nicotinamide adenine dinucleotide → H+ + Nicotinamide adenine dinucleotide - reduced + 3-(2,3-Dihydroxyphenyl)propanoate  (cytosol)
   Genes: Soil745|Soil745.peg.4113

1806. MNXR100695_c
   O2 + 3-(2,3-Dihydroxyphenyl)propanoate → H+ + 2-Hydroxy-6-oxonona-2,4-diene-1,9-dioate  (cytosol)

1807. MNXR138518_c
   2-Hydroxy-6-oxonona-2,4-diene-1,9-dioate + H2O → H+ + Succinate + 2-Oxopent-4-enoate  (cytosol)
   Genes: Soil745|Soil745.peg.4112

1808. MNXR103394_c
   H+ + Ubiquinone + Nicotinamide adenine dinucleotide phosphate - reduced → Ubiquinol + Nicotinamide adenine dinucleotide phosphate  (cytosol)
   Genes: Soil745|Soil745.peg.4806

1809. MNXR104240_c
   H+ + ATP + Sulfate → Diphosphate + Adenosine 5'-phosphosulfate  (cytosol)
   Genes: Soil745|Soil745.peg.1509 or Soil745|Soil745.peg.1636

1810. MNXR95159_c
   Adenosine 5'-phosphosulfate + ATP → H+ + 3'-Phosphoadenylyl sulfate + ADP  (cytosol)
   Genes: Soil745|Soil745.peg.1508 or Soil745|Soil745.peg.1637 or Soil745|Soil745.peg.561

1811. MNXR96322_c
   H2O + 3'-Phosphoadenylyl sulfate ⇌ Adenosine 5'-phosphosulfate + Phosphate  (cytosol)
   Genes: Soil745|Soil745.peg.761 or Soil745|Soil745.peg.3622

1812. MNXR104241_c
   H2O + ATP + GTP + Sulfate → Diphosphate + Adenosine 5'-phosphosulfate + GDP + Phosphate  (cytosol)
   Genes: Soil745|Soil745.peg.4847

1813. MNXR104300_c
   N-Succinyl-LL-2,6-diaminoheptanedioate + H2O → Succinate + LL-2,6-Diaminoheptanedioate  (cytosol)
   Genes: Soil745|Soil745.peg.1050 or Soil745|Soil745.peg.832

1814. MNXR104338_c
   D-Serine → Ammonium + Pyruvate  (cytosol)
   Genes: Soil745|Soil745.peg.1627

1815. MNXR138841_c
   Sucrose + H2O → D-Glucose + D-Fructose  (cytosol)
   Genes: Soil745|Soil745.peg.2289 or Soil745|Soil745.peg.4278 or Soil745|Soil745.peg.5184 or Soil745|Soil745.peg.5242

1816. MNXR138876_c
   Thiamin + H2O → H+ + 4-Amino-5-hydroxymethyl-2-methylpyrimidine + 4-Methyl-5-(2-hydroxyethyl)-thiazole  (cytosol)
   Genes: Soil745|Soil745.peg.3671 or Soil745|Soil745.peg.4059

1817. MNXR105042_c
   H2O + Undecaprenyl diphosphate → H+ + Undecaprenyl phosphate + Phosphate  (cytosol)
   Genes: Soil745|Soil745.peg.1212 or Soil745|Soil745.peg.1357 or Soil745|Soil745.peg.2183

1818. MNXR104630_c
   Ubiquinone-8 + Flavin adenine dinucleotide reduced → H+ + Ubiquinol-8 + Flavin adenine dinucleotide oxidized  (cytosol)
   Genes: (Soil745|Soil745.peg.683 and Soil745|Soil745.peg.684) or Soil745|Soil745.peg.685

1819. MNXR141951_c
   H+ + H2O + 2 Phenylacetamide ⇌ Ammonium + PACT  (cytosol)
   Genes: Soil745|Soil745.peg.1333 or Soil745|Soil745.peg.242

1820. MNXR141948_c
   H2O + Phenylacetaldehyde + Nicotinamide adenine dinucleotide ⇌ H+ + Nicotinamide adenine dinucleotide - reduced + PACT  (cytosol)
   Genes: Soil745|Soil745.peg.288

1821. MNXR141834_c
   3 H2O + GTP → 3 H+ + Diphosphate + Formate + 2 5 Diamino 6 5 phosphoribosylamino 4 pyrimidineone  (cytosol)
   Genes: Soil745|Soil745.peg.3128 or Soil745|Soil745.peg.4224 or Soil745|Soil745.peg.2224

1822. MNXR141996_c
   H+ + H2O + 2 5 Diamino 6 5 phosphoribosylamino 4 pyrimidineone → Ammonium + 5-Amino-6-(5'-phosphoribosylamino)uracil  (cytosol)
   Genes: Soil745|Soil745.peg.2223 and Soil745|Soil745.peg.2223

1823. MNXR100453_c
   H2O + GTP → H+ + Formate + 7 8 Dihydroneopterin 3 triphosphate  (cytosol)
   Genes: Soil745|Soil745.peg.4552

1824. MNXR96455_c
   2 Hydrogen peroxide → 2 H2O + O2  (cytosol)
   Genes: Soil745|Soil745.peg.2164 or Soil745|Soil745.peg.350 or Soil745|Soil745.peg.2615 or Soil745|Soil745.peg.69 or Soil745|Soil745.peg.2379

1825. MNXR139064_c
   H+ + Nicotinamide adenine dinucleotide - reduced + Dihydrobiopterin ⇌ Tetrahydrobiopterin + Nicotinamide adenine dinucleotide  (cytosol)
   Genes: Soil745|Soil745.peg.181

1826. MNXR139065_c
   H+ + Nicotinamide adenine dinucleotide phosphate - reduced + Dihydrobiopterin ⇌ Nicotinamide adenine dinucleotide phosphate + Tetrahydrobiopterin  (cytosol)
   Genes: Soil745|Soil745.peg.181

1827. MNXR134508_c
   2 3 Dihydroxy 3 methylvalerate → H2O + (S)-3-Methyl-2-oxopentanoate  (cytosol)
   Genes: Soil745|Soil745.peg.1286 or Soil745|Soil745.peg.1533

1828. MNXR134594_c
   Sirohydrochlorin + Co2+ ⇌ 2 H+ + Cobalt precorrin 2  (cytosol)
   Genes: Soil745|Soil745.peg.4076

1829. MNXR97432_c
   H2O + 5,6-dihydrouracil → H+ + 3 Ureidopropanoate  (cytosol)
   Genes: Soil745|Soil745.peg.4644

1830. MNXR96347_c
   2 H+ + H2O + 3 Ureidopropanoate → CO2 + Beta-Alanine + Ammonium  (cytosol)
   Genes: Soil745|Soil745.peg.1820

1831. MNXR142315_c
   H+ + H2O + L 2 Lysophosphatidylethanolamine → Octadecanoate (n-C18:0) + Glycerophosphoethanolamine  (cytosol)
   Genes: Soil745|Soil745.peg.3980

1832. MNXR97418_c
   Ubiquinone-8 + (S)-Dihydroorotate → Ubiquinol-8 + Orotate  (cytosol)
   Genes: Soil745|Soil745.peg.2870 and Soil745|Soil745.peg.2871

1833. MNXR138935_c
   H2O + GTP → Formamidopyrimidine nucleoside triphosphate  (cytosol)
   Genes: Soil745|Soil745.peg.4552

1834. MNXR138966_c
   Fe2+ + Protoporphyrin ⇌ 2 H+ + Heme  (cytosol)
   Genes: Soil745|Soil745.peg.421

1835. MNXR139885_c
   2 Hydrogen peroxide + Fe-coproporphyrin III ⇌ 2 CO2 + 4 H2O + Heme  (cytosol)
   Genes: Soil745|Soil745.peg.2526

1836. MNXR107913_c
   H+ + ALCTT + Nicotinamide adenine dinucleotide phosphate - reduced ⇌ Nicotinamide adenine dinucleotide phosphate + 2 3 Dihydroxy isovalerate  (cytosol)
   Genes: Soil745|Soil745.peg.661

1837. MNXR106867_c
   2 3 Dihydroxy isovalerate → H2O + 3-Methyl-2-oxobutanoate  (cytosol)
   Genes: Soil745|Soil745.peg.1286 or Soil745|Soil745.peg.1533

1838. MNXR109188_c
   3,4-dihydroxyphenylglycolaldehyde + H2O + Nicotinamide adenine dinucleotide → 2 H+ + Nicotinamide adenine dinucleotide - reduced + 3,4-dihydroxymandelate  (cytosol)
   Genes: Soil745|Soil745.peg.1538 or Soil745|Soil745.peg.1565 or Soil745|Soil745.peg.2032

1839. MNXR109189_c
   3,4-dihydroxyphenylglycolaldehyde + H2O + Nicotinamide adenine dinucleotide phosphate ⇌ H+ + 3,4-dihydroxymandelate + Nicotinamide adenine dinucleotide phosphate - reduced  (cytosol)
   Genes: Soil745|Soil745.peg.3710

1840. MNXR109196_c
   3-methoxy-4-hydroxyphenylglycolaldehyde + H2O + Nicotinamide adenine dinucleotide → 2 H+ + Nicotinamide adenine dinucleotide - reduced + vanillyl mandelate  (cytosol)
   Genes: Soil745|Soil745.peg.1538 or Soil745|Soil745.peg.1565 or Soil745|Soil745.peg.2032

1841. MNXR109197_c
   3-methoxy-4-hydroxyphenylglycolaldehyde + H2O + Nicotinamide adenine dinucleotide phosphate ⇌ H+ + vanillyl mandelate + Nicotinamide adenine dinucleotide phosphate - reduced  (cytosol)
   Genes: Soil745|Soil745.peg.3710

1842. MNXR118568_c
   H+ + Octanoyl-CoA (n-C8:0CoA) + an oxidized electron-transfer flavoprotein → Trans-Oct-2-enoyl-CoA + a reduced electron-transfer flavoprotein  (cytosol)
   Genes: Soil745|Soil745.peg.1893 or Soil745|Soil745.peg.1781

1843. MNXR122011_c
   a [2-oxoglutarate dehydrogenase E2 protein] N6-dihydrolipoyl-L-lysine + Nicotinamide adenine dinucleotide → H+ + Nicotinamide adenine dinucleotide - reduced + a [2-oxoglutarate dehydrogenase E2 protein] N6-lipoyl-L-lysine  (cytosol)
   Genes: Soil745|Soil745.peg.1771 or Soil745|Soil745.peg.1370

1844. MNXR122012_c
   an [apo BCAA dehydrogenase E2 protein] N6-dihydrolipoyl-L-lysine + Nicotinamide adenine dinucleotide ⇌ H+ + Nicotinamide adenine dinucleotide - reduced + an [apo BCAA dehydrogenase E2 protein] N6-lipoyl-L-lysine  (cytosol)
   Genes: Soil745|Soil745.peg.1771

1845. MNXR94831_c
   3,4-dihydroxyphenylacetaldehyde + H2O + Nicotinamide adenine dinucleotide → 2 H+ + Nicotinamide adenine dinucleotide - reduced + 3-4-Dihydroxyphenylacetate  (cytosol)
   Genes: Soil745|Soil745.peg.1538 or Soil745|Soil745.peg.1565 or Soil745|Soil745.peg.2032

1846. MNXR94835_c
   O2 + 3-4-Dihydroxyphenylacetate → H+ + 2-Hydroxy-5-carboxymethylmuconate-Semialdehyde  (cytosol)

1847. MNXR94997_c
   2-Hydroxy-5-carboxymethylmuconate-Semialdehyde + H2O + Nicotinamide adenine dinucleotide → 2 H+ + Nicotinamide adenine dinucleotide - reduced + 5-Carboxymethyl-2-hydroxymuconate  (cytosol)
   Genes: Soil745|Soil745.peg.4592

1848. MNXR137956_c
   5-Carboxymethyl-2-hydroxymuconate → 5-Carboxy-2-oxohept-3-enedioate  (cytosol)
   Genes: Soil745|Soil745.peg.1978

1849. MNXR137955_c
   H+ + 5-Carboxy-2-oxohept-3-enedioate → CO2 + 2-Hydroxyhepta-2-4-dienedioate  (cytosol)
   Genes: Soil745|Soil745.peg.1980

1850. MNXR138515_c
   2-Hydroxyhepta-2-4-dienedioate ⇌ 2-Oxohept-3-ene-1,7-dioate  (cytosol)
   Genes: Soil745|Soil745.peg.1979 or Soil745|Soil745.peg.1980

1851. MNXR138666_c
   H2O + 2-Oxohept-3-ene-1,7-dioate → 2,4-Dihydroxyhept-2-enedioate  (cytosol)

1852. MNXR138233_c
   2,4-Dihydroxyhept-2-enedioate → Succinic semialdehyde + Pyruvate  (cytosol)

1853. MNXR139274_c
   H+ + 5-Carboxy-2-oxohept-3-enedioate → CO2 + 2 Hydroxyhepta 2 4 dienedioate  (cytosol)
   Genes: Soil745|Soil745.peg.1980 or Soil745|Soil745.peg.1979

1854. MNXR139253_c
   2 Hydroxyhepta 2 4 dienedioate → 2-Oxohept-3-ene-1,7-dioate  (cytosol)
   Genes: Soil745|Soil745.peg.1979 or Soil745|Soil745.peg.1980

1855. MNXR94839_c
   3,4-dihydroxyphenylacetaldehyde + H2O + Nicotinamide adenine dinucleotide phosphate ⇌ H+ + Nicotinamide adenine dinucleotide phosphate - reduced + 3-4-Dihydroxyphenylacetate  (cytosol)
   Genes: Soil745|Soil745.peg.3710

1856. MNXR138824_c
   Sorbitol 6 phosphate + Nicotinamide adenine dinucleotide → H+ + Nicotinamide adenine dinucleotide - reduced + D-Fructose 6-phosphate  (cytosol)
   Genes: Soil745|Soil745.peg.1796 or Soil745|Soil745.peg.1631

1857. MNXR100088_c
   ATP + GDP → ppGpp + AMP  (cytosol)
   Genes: Soil745|Soil745.peg.590

1858. MNXR103109_c
   ppGpp + H2O → H+ + Diphosphate + GDP  (cytosol)
   Genes: Soil745|Soil745.peg.590

1859. MNXR96119_c
   ATP + GDP → GTP + ADP  (cytosol)
   Genes: Soil745|Soil745.peg.4557 or Soil745|Soil745.peg.4870

1860. MNXR97213_c
   2-dehydro-3-deoxy-D-galactonate + ATP → H+ + ADP + 2-dehydro-3-deoxy-D-galactonate 6-phosphate  (cytosol)
   Genes: Soil745|Soil745.peg.1552

1861. MNXR105262_c
   xylitol + Nicotinamide adenine dinucleotide ⇌ H+ + Nicotinamide adenine dinucleotide - reduced + D-Xylulose  (cytosol)
   Genes: Soil745|Soil745.peg.1129

1862. MNXR132633_c
   D-Xylose ⇌ D-Xylulose  (cytosol)

1863. MNXR105255_c
   ATP + D-Xylulose → H+ + D-Xylulose 5-phosphate + ADP  (cytosol)

1864. MNXR110843_c
   D-arabinitol + Nicotinamide adenine dinucleotide phosphate ⇌ H+ + D-Xylulose + Nicotinamide adenine dinucleotide phosphate - reduced  (cytosol)
   Genes: Soil745|Soil745.peg.1129 or Soil745|Soil745.peg.1554 or Soil745|Soil745.peg.2749 or Soil745|Soil745.peg.1562

1865. MNXR113698_c
   2 ATP → cyclic di-3',5'-adenylate + 2 Diphosphate  (cytosol)
   Genes: Soil745|Soil745.peg.4822

1866. RXN-19814_c
   cyclic di-3',5'-adenylate + H2O → H+ + 5'-O-phosphonoadenylyl-(3'rarr5')-adenosine  (cytosol)
   Genes: Soil745|Soil745.peg.2635

1867. RXN-19815_c
   H2O + 5'-O-phosphonoadenylyl-(3'rarr5')-adenosine → H+ + 2 AMP  (cytosol)
   Genes: Soil745|Soil745.peg.761 or Soil745|Soil745.peg.3622

1868. MNXR100458_c
   2 H2O + GTP → 2 H+ + GMP + 2 Phosphate  (cytosol)
   Genes: Soil745|Soil745.peg.3996

1869. MNXR95958_c
   H+ + Pretyrosine → CO2 + H2O + L-Phenylalanine  (cytosol)
   Genes: Soil745|Soil745.peg.3830

1870. MNXR140658_c
   H2O + O2 + L-Phenylalanine → H+ + Ammonium + 3-phenyl-2-oxopropanoate + Hydrogen peroxide  (cytosol)
   Genes: Soil745|Soil745.peg.1898

1871. MNXR126077_c
   H2O + Nicotinamide adenine dinucleotide + L-Phenylalanine → H+ + Nicotinamide adenine dinucleotide - reduced + 2 Ammonium + 3-phenyl-2-oxopropanoate  (cytosol)
   Genes: Soil745|Soil745.peg.3398

1872. MNXR106649_c
   L-Phenylalanine → 2 Ammonium + cinnamate  (cytosol)
   Genes: Soil745|Soil745.peg.4262 or Soil745|Soil745.peg.4138

1873. MNXR107408_c
   Phenylpropanoate + Nicotinamide adenine dinucleotide ⇌ H+ + Nicotinamide adenine dinucleotide - reduced + cinnamate  (cytosol)
   Genes: Soil745|Soil745.peg.1113

1874. MNXR102650_c
   H+ + L-Phenylalanine → CO2 + 2-phenylethylamine  (cytosol)
   Genes: Soil745|Soil745.peg.2611

1875. MNXR102461_c
   H2O + O2 + 2-phenylethylamine → 2 Ammonium + Hydrogen peroxide + Phenylacetaldehyde  (cytosol)
   Genes: Soil745|Soil745.peg.1898 or Soil745|Soil745.peg.4302

1876. MNXR95743_c
   H2O + Phenylacetaldehyde + Nicotinamide adenine dinucleotide ⇌ 2 H+ + Nicotinamide adenine dinucleotide - reduced + Phenylacetic acid  (cytosol)
   Genes: Soil745|Soil745.peg.3710

1877. MNXR102315_c
   Coenzyme A + ATP + Phenylacetic acid → Diphosphate + AMP + Phenylacetyl-CoA  (cytosol)
   Genes: Soil745|Soil745.peg.279

1878. MNXR95813_c
   H2O + 2 Phenylacetamide ⇌ 2 Ammonium + Phenylacetic acid  (cytosol)
   Genes: Soil745|Soil745.peg.2980

1879. MNXR95742_c
   H2O + Phenylacetaldehyde + Nicotinamide adenine dinucleotide phosphate ⇌ H+ + Phenylacetic acid + Nicotinamide adenine dinucleotide phosphate - reduced  (cytosol)
   Genes: Soil745|Soil745.peg.3710

1880. MNXR95452_c
   AMP + GTP → GDP + ADP  (cytosol)
   Genes: Soil745|Soil745.peg.4870

1881. MNXR96128_c
   2 H2O + ATP → 2 H+ + AMP + 2 Phosphate  (cytosol)
   Genes: Soil745|Soil745.peg.3996

1882. MNXR99987_c
   ⇌
   Genes: Soil745|Soil745.peg.1415

1883. MNXR109851_c
   Sirohydrochlorin + Co2+ → 2 H+ + cobalt-sirohydrochlorin  (cytosol)
   Genes: Soil745|Soil745.peg.4076

1884. MNXR116969_c
   H+ + Nicotinamide adenine dinucleotide - reduced + Enoylglutaryl-[acp] methyl ester → Nicotinamide adenine dinucleotide + Glutaryl-[acp] methyl ester  (cytosol)
   Genes: Soil745|Soil745.peg.3592

1885. MNXR97906_c
   H+ + Nicotinamide adenine dinucleotide phosphate - reduced + Enoylglutaryl-[acp] methyl ester ⇌ Nicotinamide adenine dinucleotide phosphate + Glutaryl-[acp] methyl ester  (cytosol)
   Genes: Soil745|Soil745.peg.3592

1886. MNXR112623_c
   2-dehydro-3-deoxy-D-arabinonate → H2O + 2 5 Dioxopentanoate  (cytosol)
   Genes: Soil745|Soil745.peg.1535

1887. MNXR106443_c
   H2O + Nicotinamide adenine dinucleotide phosphate + 2 5 Dioxopentanoate → 2 H+ + 2-Oxoglutarate + Nicotinamide adenine dinucleotide phosphate - reduced  (cytosol)
   Genes: Soil745|Soil745.peg.1028 or Soil745|Soil745.peg.1538 or Soil745|Soil745.peg.2032

1888. MNXR115429_c
   H2O + Pseudolysin-Substrates → 2 H+ + 4 a peptide  (cytosol)
   Genes: Soil745|Soil745.peg.1164 or Soil745|Soil745.peg.2136

1889. MNXR115599_c
   2 R 3 Hydroxybutanoyl acyl carrier protein → H2O + Crotonyl-ACPs  (cytosol)
   Genes: Soil745|Soil745.peg.1211

1890. MNXR122929_c
   H+ + Nicotinamide adenine dinucleotide - reduced + Crotonyl-ACPs → 2 Butyryl ACP + Nicotinamide adenine dinucleotide  (cytosol)
   Genes: Soil745|Soil745.peg.294 or Soil745|Soil745.peg.3592

1891. MNXR116970_c
   H+ + Nicotinamide adenine dinucleotide - reduced + Enoylpimeloyl-[acp] methyl ester → Pimeloyl-[acyl-carrier protein] methyl ester + Nicotinamide adenine dinucleotide  (cytosol)
   Genes: Soil745|Soil745.peg.3592

1892. MNXR97945_c
   H+ + Nicotinamide adenine dinucleotide phosphate - reduced + Enoylpimeloyl-[acp] methyl ester ⇌ Pimeloyl-[acyl-carrier protein] methyl ester + Nicotinamide adenine dinucleotide phosphate  (cytosol)
   Genes: Soil745|Soil745.peg.3592

1893. MNXR139974_c
   H2O + 2 Sucrose 6-phosphate → beta-D-fructofuranose + Beta D glucose 6 phosphate C6H11O9P  (cytosol)
   Genes: Soil745|Soil745.peg.4278 or Soil745|Soil745.peg.5242

1894. MNXR95167_c
   beta-D-fructofuranose + ATP → H+ + ADP + beta-D-Fructose 6-phosphate  (cytosol)
   Genes: Soil745|Soil745.peg.4277 or Soil745|Soil745.peg.5185 or Soil745|Soil745.peg.5241

1895. MNXR104242_c
   2 Sucrose + H2O ⇌ beta-D-fructofuranose + α-D-glucopyranose  (cytosol)
   Genes: Soil745|Soil745.peg.4353 or Soil745|Soil745.peg.458 or Soil745|Soil745.peg.2289 or Soil745|Soil745.peg.4278 or Soil745|Soil745.peg.5242

1896. MNXR101798_c
   H2O + Nicotinamide adenine dinucleotide phosphate → Nicotinamide adenine dinucleotide + Phosphate  (cytosol)
   Genes: Soil745|Soil745.peg.2424

1897. MNXR106659_c
   Nicotinamide adenine dinucleotide phosphate + Pretyrosine → CO2 + Nicotinamide adenine dinucleotide phosphate - reduced + L-Tyrosine  (cytosol)
   Genes: Soil745|Soil745.peg.4564

1898. MNXR104995_c
   H2O + O2 + L-Tyrosine → Ammonium + 3-(4-Hydroxyphenyl)pyruvate + Hydrogen peroxide  (cytosol)
   Genes: Soil745|Soil745.peg.1898

1899. MNXR104990_c
   H+ + L-Tyrosine → CO2 + tyramine  (cytosol)
   Genes: Soil745|Soil745.peg.2611

1900. MNXR104996_c
   H2O + O2 + tyramine → 2 Ammonium + Hydrogen peroxide + (4-hydroxyphenyl)acetaldehyde  (cytosol)
   Genes: Soil745|Soil745.peg.1898 or Soil745|Soil745.peg.4302

1901. MNXR139130_c
   H2O + (4-hydroxyphenyl)acetaldehyde + Nicotinamide adenine dinucleotide → 2 H+ + Nicotinamide adenine dinucleotide - reduced + 4 Hydroxyphenylacetate  (cytosol)
   Genes: Soil745|Soil745.peg.3710

1902. MNXR137947_c
   H+ + Nicotinamide adenine dinucleotide - reduced + O2 + 4 Hydroxyphenylacetate → H2O + 3-4-Dihydroxyphenylacetate + Nicotinamide adenine dinucleotide  (cytosol)
   Genes: Soil745|Soil745.peg.241 or Soil745|Soil745.peg.4597

1903. MNXR139131_c
   H2O + (4-hydroxyphenyl)acetaldehyde + Nicotinamide adenine dinucleotide phosphate ⇌ H+ + 4 Hydroxyphenylacetate + Nicotinamide adenine dinucleotide phosphate - reduced  (cytosol)
   Genes: Soil745|Soil745.peg.3710

1904. MNXR123249_c
   H+ + Nicotinamide adenine dinucleotide - reduced + Ubiquinone → 2 Ubiquinol + Nicotinamide adenine dinucleotide  (cytosol)
   Genes: Soil745|Soil745.peg.2232 or Soil745|Soil745.peg.2237 or Soil745|Soil745.peg.2721

1905. MNXR113841_c
   Nicotinamide adenine dinucleotide + (R,S)-2,3-butanediol ⇌ H+ + Nicotinamide adenine dinucleotide - reduced + R Acetoin C4H8O2  (cytosol)
   Genes: Soil745|Soil745.peg.1770

1906. MNXR95419_c
   R Acetoin C4H8O2 + Nicotinamide adenine dinucleotide → H+ + Nicotinamide adenine dinucleotide - reduced + Diacetyl  (cytosol)
   Genes: Soil745|Soil745.peg.1770

1907. MNXR115660_c
   H+ + Diacetyl + Nicotinamide adenine dinucleotide phosphate - reduced → ACTN + Nicotinamide adenine dinucleotide phosphate  (cytosol)
   Genes: Soil745|Soil745.peg.1770

1908. MNXR107452_c
   ACTN + Nicotinamide adenine dinucleotide ⇌ H+ + Nicotinamide adenine dinucleotide - reduced + Diacetyl  (cytosol)
   Genes: Soil745|Soil745.peg.1770

1909. MNXR112524_c
   H+ + Nicotinamide adenine dinucleotide - reduced + Diacetyl → S Acetoin + Nicotinamide adenine dinucleotide  (cytosol)
   Genes: Soil745|Soil745.peg.1770

1910. MNXR113840_c
   Nicotinamide adenine dinucleotide + (R,S)-2,3-butanediol ⇌ H+ + Nicotinamide adenine dinucleotide - reduced + S Acetoin  (cytosol)
   Genes: Soil745|Soil745.peg.1129 or Soil745|Soil745.peg.1554 or Soil745|Soil745.peg.2749

1911. MNXR95421_c
   Nicotinamide adenine dinucleotide phosphate + R Acetoin C4H8O2 → H+ + Diacetyl + Nicotinamide adenine dinucleotide phosphate - reduced  (cytosol)
   Genes: Soil745|Soil745.peg.1770

1912. MNXR103440_c
   all-trans-retinol + Nicotinamide adenine dinucleotide phosphate ⇌ H+ + all-trans-retinal + Nicotinamide adenine dinucleotide phosphate - reduced  (cytosol)
   Genes: Soil745|Soil745.peg.2143 or Soil745|Soil745.peg.4736

1913. MNXR103439_c
   all-trans-retinol + Nicotinamide adenine dinucleotide ⇌ H+ + Nicotinamide adenine dinucleotide - reduced + all-trans-retinal  (cytosol)
   Genes: Soil745|Soil745.peg.3015 or Soil745|Soil745.peg.55

1914. MNXR112937_c
   Flavin adenine dinucleotide reduced + O2 → H+ + H2O + Flavin adenine dinucleotide oxidized  (cytosol)
   Genes: Soil745|Soil745.peg.4597

1915. MNXR120970_c
   2 H+ + 2 Hydrogen peroxide + Fe-coproporphyrin III → 2 CO2 + 4 H2O + Protoheme  (cytosol)
   Genes: Soil745|Soil745.peg.2526

1916. MNXR97424_c
   (S)-Dihydroorotate + Nicotinamide adenine dinucleotide → H+ + Nicotinamide adenine dinucleotide - reduced + Orotate  (cytosol)
   Genes: Soil745|Soil745.peg.2870 or Soil745|Soil745.peg.2871

1917. MNXR100551_c
   a 2,3,4-saturated (3S)-3-hydroxyacyl-CoA + Nicotinamide adenine dinucleotide ⇌ H+ + Nicotinamide adenine dinucleotide - reduced + 3-KETOACYL-COA  (cytosol)
   Genes: Soil745|Soil745.peg.3165 or Soil745|Soil745.peg.3273

1918. MNXR140180_c
   2 Cellobiose + H2O → 2 D-glucopyranose  (cytosol)
   Genes: Soil745|Soil745.peg.3638 or Soil745|Soil745.peg.1948

1919. MNXR100457_c
   ATP + GTP → AMP + Guanosine 3'-diphosphate 5'-triphosphate  (cytosol)
   Genes: Soil745|Soil745.peg.590 or Soil745|Soil745.peg.3587

1920. MNXR100094_c
   Guanosine 3'-diphosphate 5'-triphosphate + H2O → H+ + Diphosphate + GTP  (cytosol)
   Genes: Soil745|Soil745.peg.590

1921. MNXR106658_c
   Pretyrosine + Nicotinamide adenine dinucleotide → Nicotinamide adenine dinucleotide - reduced + CO2 + L-Tyrosine  (cytosol)
   Genes: Soil745|Soil745.peg.4565

1922. MNXR139979_c
   2 Sucrose + H2O → beta-D-fructofuranose + D-glucopyranose  (cytosol)
   Genes: Soil745|Soil745.peg.4353 or Soil745|Soil745.peg.458 or Soil745|Soil745.peg.2289 or Soil745|Soil745.peg.4278 or Soil745|Soil745.peg.5242

1923. MNXR122009_c
   n 1-4-alpha-D-Glucan → n Starch  (cytosol)
   Genes: Soil745|Soil745.peg.1646

1924. MNXR97140_c
   N acetyl LL 2 6 diaminopimelate + H2O → Acetate + LL-2,6-Diaminoheptanedioate  (cytosol)
   Genes: Soil745|Soil745.peg.3775

1925. MNXR100010_c
   stachyose + H2O → 4 D-Galactose + Raffinose C18H32O16  (cytosol)
   Genes: Soil745|Soil745.peg.2724 or Soil745|Soil745.peg.2088

1926. MNXR138738_c
   H2O + Raffinose C18H32O16 → Melibiose + D-Fructose  (cytosol)
   Genes: Soil745|Soil745.peg.4278 or Soil745|Soil745.peg.5184 or Soil745|Soil745.peg.5242

1927. MNXR139904_c
   H+ + Nicotinamide adenine dinucleotide - reduced + biphenyl + O2 → Nicotinamide adenine dinucleotide + cis-3-phenylcyclohexa-3,5-diene-1,2-diol  (cytosol)
   Genes: Soil745|Soil745.peg.1923

1928. MNXR109437_c
   H+ + biphenyl + O2 + Nicotinamide adenine dinucleotide phosphate - reduced ⇌ Nicotinamide adenine dinucleotide phosphate + cis-3-phenylcyclohexa-3,5-diene-1,2-diol  (cytosol)
   Genes: Soil745|Soil745.peg.1923

1929. MNXR110837_c
   (2R)-3-sulfolactate + Nicotinamide adenine dinucleotide ⇌ H+ + Nicotinamide adenine dinucleotide - reduced + 3-sulfopyruvate  (cytosol)
   Genes: Soil745|Soil745.peg.743 or Soil745|Soil745.peg.1553

1930. MNXR110838_c
   Nicotinamide adenine dinucleotide phosphate + (2R)-3-sulfolactate ⇌ H+ + 3-sulfopyruvate + Nicotinamide adenine dinucleotide phosphate - reduced  (cytosol)
   Genes: Soil745|Soil745.peg.1553

1931. MNXR110844_c
   D-arabinitol + Nicotinamide adenine dinucleotide phosphate ⇌ H+ + D-Ribulose + Nicotinamide adenine dinucleotide phosphate - reduced  (cytosol)
   Genes: Soil745|Soil745.peg.1129 or Soil745|Soil745.peg.1554 or Soil745|Soil745.peg.2749 or Soil745|Soil745.peg.1562

1932. MNXR99215_c
   2 H+ + Nicotinamide adenine dinucleotide - reduced + Flavin adenine dinucleotide oxidized → Flavin adenine dinucleotide reduced + Nicotinamide adenine dinucleotide  (cytosol)
   Genes: Soil745|Soil745.peg.3075

1933. MNXR100722_c
   17beta-estradiol + Nicotinamide adenine dinucleotide ⇌ H+ + Nicotinamide adenine dinucleotide - reduced + estrone  (cytosol)
   Genes: Soil745|Soil745.peg.1797 or Soil745|Soil745.peg.4435 or Soil745|Soil745.peg.834

1934. MNXR100715_c
   17beta-estradiol + Nicotinamide adenine dinucleotide phosphate ⇌ H+ + estrone + Nicotinamide adenine dinucleotide phosphate - reduced  (cytosol)
   Genes: Soil745|Soil745.peg.1797 or Soil745|Soil745.peg.4435 or Soil745|Soil745.peg.834

1935. MNXR108145_c
   GDP-alpha-D-rhamnose + Nicotinamide adenine dinucleotide ⇌ H+ + Nicotinamide adenine dinucleotide - reduced + GDP-4-dehydro-alpha-D-rhamnose  (cytosol)
   Genes: Soil745|Soil745.peg.1500

1936. MNXR108147_c
   GDP-alpha-D-rhamnose + Nicotinamide adenine dinucleotide phosphate ⇌ H+ + GDP-4-dehydro-alpha-D-rhamnose + Nicotinamide adenine dinucleotide phosphate - reduced  (cytosol)
   Genes: Soil745|Soil745.peg.1500

1937. MNXR95866_c
   ATP + molybdopterin → N-((R)-4-Phosphopantothenoyl)-L-cysteine + ADP  (cytosol)
   Genes: Soil745|Soil745.peg.3173 or Soil745|Soil745.peg.4942

1938. MNXR109047_c
   H2O + (2R,5S)-2,5-Diaminohexanoate + Nicotinamide adenine dinucleotide ⇌ H+ + Nicotinamide adenine dinucleotide - reduced + 2 Ammonium + 2-Amino-5-oxohexanoate  (cytosol)
   Genes: Soil745|Soil745.peg.4116

1939. MNXR109048_c
   H2O + (2R,5S)-2,5-Diaminohexanoate + Nicotinamide adenine dinucleotide phosphate ⇌ H+ + 2 Ammonium + 2-Amino-5-oxohexanoate + Nicotinamide adenine dinucleotide phosphate - reduced  (cytosol)
   Genes: Soil745|Soil745.peg.4116

1940. MNXR109194_c
   H2O + 3-Methoxy-4-hydroxyphenylacetaldehyde + Nicotinamide adenine dinucleotide ⇌ H+ + Nicotinamide adenine dinucleotide - reduced + homovanillate  (cytosol)
   Genes: Soil745|Soil745.peg.3710

1941. MNXR109195_c
   H2O + 3-Methoxy-4-hydroxyphenylacetaldehyde + Nicotinamide adenine dinucleotide phosphate ⇌ H+ + homovanillate + Nicotinamide adenine dinucleotide phosphate - reduced  (cytosol)
   Genes: Soil745|Soil745.peg.3710

1942. MNXR109434_c
   H+ + Nicotinamide adenine dinucleotide - reduced + O2 + 4-Chlorobiphenyl ⇌ cis-2,3-Dihydro-2,3-dihydroxy-4'-chlorobiphenyl + Nicotinamide adenine dinucleotide  (cytosol)
   Genes: Soil745|Soil745.peg.1923

1943. MNXR109435_c
   H+ + O2 + Nicotinamide adenine dinucleotide phosphate - reduced + 4-Chlorobiphenyl ⇌ Nicotinamide adenine dinucleotide phosphate + cis-2,3-Dihydro-2,3-dihydroxy-4'-chlorobiphenyl  (cytosol)
   Genes: Soil745|Soil745.peg.1923

1944. MNXR139578_c
   2 H+ + 2,4,6-trinitrotoluene + 2 Nicotinamide adenine dinucleotide phosphate - reduced ⇌ 4-hydroxylamino-2,6-dinitrotoluene + H2O + 2 Nicotinamide adenine dinucleotide phosphate  (cytosol)
   Genes: Soil745|Soil745.peg.3809 or Soil745|Soil745.peg.151

1945. MNXR139579_c
   2 H+ + 2 Nicotinamide adenine dinucleotide - reduced + 2,4,6-trinitrotoluene ⇌ 4-hydroxylamino-2,6-dinitrotoluene + H2O + 2 Nicotinamide adenine dinucleotide  (cytosol)
   Genes: Soil745|Soil745.peg.3809 or Soil745|Soil745.peg.151

1946. MNXR112588_c
   H+ + Nicotinamide adenine dinucleotide - reduced + trichloroethene + H2O + O2 → 6 Chloride + Glyoxylate + Nicotinamide adenine dinucleotide  (cytosol)
   Genes: Soil745|Soil745.peg.1923

1947. MNXR132760_c
   xylitol + Nicotinamide adenine dinucleotide ⇌ H+ + Nicotinamide adenine dinucleotide - reduced + D-Xylose  (cytosol)
   Genes: Soil745|Soil745.peg.199 or Soil745|Soil745.peg.879

1948. MNXR113736_c
   dihomocitrate ⇌ (-)threo-iso(homo)2citrate  (cytosol)
   Genes: Soil745|Soil745.peg.658

1949. MNXR96661_c
   H2O + cis-(Homo)2-aconitate ⇌ (-)threo-iso(homo)2citrate  (cytosol)
   Genes: Soil745|Soil745.peg.658

1950. MNXR104018_c
   dihomocitrate ⇌ H2O + cis-(Homo)2-aconitate  (cytosol)
   Genes: Soil745|Soil745.peg.658

1951. MNXR113737_c
   trihomocitrate ⇌ (-)threo-iso(homo)3citrate  (cytosol)
   Genes: Soil745|Soil745.peg.658

1952. MNXR113738_c
   H2O + cis-(Homo)3-aconitate ⇌ (-)threo-iso(homo)3citrate  (cytosol)
   Genes: Soil745|Soil745.peg.658

1953. MNXR104019_c
   trihomocitrate ⇌ H2O + cis-(Homo)3-aconitate  (cytosol)
   Genes: Soil745|Soil745.peg.658

1954. MNXR139818_c
   Nicotinamide adenine dinucleotide phosphate + L-Rhamnose ⇌ H+ + L-rhamnono-1,4-lactone + Nicotinamide adenine dinucleotide phosphate - reduced  (cytosol)
   Genes: Soil745|Soil745.peg.2840 or Soil745|Soil745.peg.4435 or Soil745|Soil745.peg.1770 or Soil745|Soil745.peg.3214 or Soil745|Soil745.peg.177

1955. MNXR139832_c
   Nicotinamide adenine dinucleotide + L-Rhamnose ⇌ H+ + Nicotinamide adenine dinucleotide - reduced + L-rhamnono-1,4-lactone  (cytosol)
   Genes: Soil745|Soil745.peg.2840 or Soil745|Soil745.peg.4435 or Soil745|Soil745.peg.1770 or Soil745|Soil745.peg.3214 or Soil745|Soil745.peg.177

1956. MNXR114229_c
   (4R)-(-)-ipsdienol + Nicotinamide adenine dinucleotide ⇌ H+ + Nicotinamide adenine dinucleotide - reduced + ipsdienone  (cytosol)
   Genes: Soil745|Soil745.peg.4236

1957. MNXR114230_c
   (4R)-(-)-ipsdienol + Nicotinamide adenine dinucleotide phosphate ⇌ H+ + ipsdienone + Nicotinamide adenine dinucleotide phosphate - reduced  (cytosol)
   Genes: Soil745|Soil745.peg.4236

1958. MNXR114470_c
   2 Cellobiose + Protein N(pi)-phospho-L-histidine → a [protein]-L-histidine + cellobiose 6 phoshate  (cytosol)
   Genes: Soil745|Soil745.peg.2086 or Soil745|Soil745.peg.4369

1959. MNXR96758_c
   H2O + cellobiose 6 phoshate → D-Glucose 6-phosphate + D-Glucose  (cytosol)
   Genes: Soil745|Soil745.peg.2088 or Soil745|Soil745.peg.1761 or Soil745|Soil745.peg.2724

1960. MNXR121181_c
   (8S)-3',8-Cyclo-7,8-dihydroguanosine 5'-triphosphate + H2O ⇌ Diphosphate + cyclic pyranopterin monophosphate hydrate  (cytosol)
   Genes: Soil745|Soil745.peg.4995 or Soil745|Soil745.peg.472

1961. R12059_c
   ATP + Pyridinium-3,5-biscarboxylic acid mononucleotide ⇌ Diphosphate + 5-Carboxy-1-(5-O-phospho-beta-D-ribofuranosyl)pyridin-1-ium-3-carbonyl adenylate  (cytosol)
   Genes: Soil745|Soil745.peg.1546

1962. R12060_c
   [Protein]-L-cysteine + 5-Carboxy-1-(5-O-phospho-beta-D-ribofuranosyl)pyridin-1-ium-3-carbonyl adenylate ⇌ AMP + [Protein]-S-[5-carboxy-1-(5-O-phosphono-beta-D-ribofuranosyl)pyridin-1-ium-3-carbonyl]-L-cysteine  (cytosol)
   Genes: Soil745|Soil745.peg.1546

1963. R12061_c
   [Protein]-S-[5-carboxy-1-(5-O-phosphono-beta-D-ribofuranosyl)pyridin-1-ium-3-carbonyl]-L-cysteine ⇌ [Protein]-dehydroalanine + Pyridinium-3-carboxy-5-thiocarboxylic acid mononucleotide  (cytosol)
   Genes: Soil745|Soil745.peg.1546

1964. R12062_c
   ATP + [Protein]-L-cysteine + Pyridinium-3,5-biscarboxylic acid mononucleotide ⇌ Diphosphate + AMP + [Protein]-dehydroalanine + Pyridinium-3-carboxy-5-thiocarboxylic acid mononucleotide  (cytosol)
   Genes: Soil745|Soil745.peg.1546

1965. R12174_c
   H+ + Nicotinamide adenine dinucleotide - reduced + (6E)-8-oxogeranial ⇌ cis-trans-Nepetalactol + Nicotinamide adenine dinucleotide  (cytosol)
   Genes: Soil745|Soil745.peg.4236

1966. R12175_c
   H+ + (6E)-8-oxogeranial + Nicotinamide adenine dinucleotide phosphate - reduced ⇌ cis-trans-Nepetalactol + Nicotinamide adenine dinucleotide phosphate  (cytosol)
   Genes: Soil745|Soil745.peg.4236

1967. MNXR95755_c
   Butanal + H2O + Nicotinamide adenine dinucleotide → 2 H+ + Nicotinamide adenine dinucleotide - reduced + Butyrate (n-C4:0)  (cytosol)
   Genes: Soil745|Soil745.peg.3665

1968. MNXR96349_c
   Butyrate (n-C4:0) + ATP → Butanoyl phosphate + ADP  (cytosol)

1969. MNXR138200_e
   0.5 O2 + Plastoquinol → Plastoquinone + H2O  (extracellular space)

1970. MNXR138652_e
   3 H+ [cytosol] + H2O [cytosol] + Nicotinamide adenine dinucleotide phosphate - reduced [cytosol] + CO2 [extracellular space] + Plastoquinone [extracellular space] → Nicotinamide adenine dinucleotide phosphate [cytosol] + Bicarbonate [cytosol] + 3 H+ [extracellular space] + Plastoquinol [extracellular space]
   Genes: Soil745|Soil745.peg.2461 and Soil745|Soil745.peg.2462 and Soil745|Soil745.peg.2465 and Soil745|Soil745.peg.2466 and Soil745|Soil745.peg.2468

1971. MNXR138046_c
   D-Mannose + ATP → H+ + ADP + D-Mannose 6-phosphate  (cytosol)

1972. MNXR138622_c
   H2O + D-Mannose 6-phosphate → D-Mannose + Phosphate  (cytosol)
   Genes: Soil745|Soil745.peg.1571 or Soil745|Soil745.peg.2247

1973. MNXR100763_c
   H2O + Pyridoxamine 5'-phosphate → Pyridoxamine + Phosphate  (cytosol)
   Genes: Soil745|Soil745.peg.2247

1974. MNXR103357_c
   ATP + Pyridoxamine → H+ + Pyridoxamine 5'-phosphate + ADP  (cytosol)

1975. MNXR102440_c
   H2O + Pyridoxine 5'-phosphate → Pyridoxine + Phosphate  (cytosol)
   Genes: Soil745|Soil745.peg.2247 or Soil745|Soil745.peg.469

1976. MNXR103362_c
   ATP + Pyridoxine → H+ + Pyridoxine 5'-phosphate + ADP  (cytosol)

1977. MNXR102438_c
   O2 + Pyridoxine 5'-phosphate → Pyridoxal 5'-phosphate + Hydrogen peroxide  (cytosol)
   Genes: Soil745|Soil745.peg.808 or Soil745|Soil745.peg.810

1978. MNXR95728_c
   H+ + Nicotinamide adenine dinucleotide - reduced + Butanal ⇌ n Butanol + Nicotinamide adenine dinucleotide  (cytosol)
   Genes: Soil745|Soil745.peg.2191

1979. MNXR95729_c
   n Butanol + Nicotinamide adenine dinucleotide phosphate ⇌ H+ + Butanal + Nicotinamide adenine dinucleotide phosphate - reduced  (cytosol)
   Genes: Soil745|Soil745.peg.461 or Soil745|Soil745.peg.874 or Soil745|Soil745.peg.5170

1980. MNXR107199_c
   H+ + androst-4-ene-3,17-dione + Nicotinamide adenine dinucleotide phosphate - reduced → testosterone + Nicotinamide adenine dinucleotide phosphate  (cytosol)
   Genes: Soil745|Soil745.peg.4289

1981. MNXR107197_c
   testosterone + Nicotinamide adenine dinucleotide ⇌ H+ + Nicotinamide adenine dinucleotide - reduced + androst-4-ene-3,17-dione  (cytosol)
   Genes: Soil745|Soil745.peg.1797 or Soil745|Soil745.peg.4435 or Soil745|Soil745.peg.834